Glycerophospholipid metabolism in Acinetobacter baumannii AB 2009 04 01 7 (part 2 of 2)
Subsystem of AGORA2 Acinetobacter baumannii AB 2009 04 01 7, a genome-scale metabolic model of Acinetobacter baumannii AB 2009 04 01 7, version 2.01. It holds 182 reactions and 24 genes.

reaction | equation | compartment | EC | gene rule | PMID
DASYNI14: isotetradecanoyl-phosphatidate cytidylyltransferase | CTP + H+ + 1,2-diisotetradecanoyl-sn-glycerol 3-phosphate (12-methyl-tridecanoyl, iso-C14) => CDP-1,2-diisotetradecanoylglycerol (12-methyl-tridecanoyl, iso-C14) + Diphosphate | cytosol | 2.7.7.41 | B759_RS0104185 | -
PGSAI14: isotetradecanoyl-CDPdiacylglycerolsn-glycerol-3-phosphate 3-phosphatidyltransferase | CDP-1,2-diisotetradecanoylglycerol (12-methyl-tridecanoyl, iso-C14) + Glycerol 3-phosphate => CMP + H+ + Phosphatidylglycerophosphate (12-methyltridecanoyl, iso-C14) | cytosol | 2.7.8.5 | B759_RS0113875 | -
PGPPI14: isotetradecanoyl-Phosphatidylglycerophosphate phosphohydrolase | H2O + Phosphatidylglycerophosphate (12-methyltridecanoyl, iso-C14) => Phosphatidylglycerol (12-methyltridecanoyl, iso-C14) + phosphate | cytosol | 3.1.3.27 | B759_RS0106570 | -
PSSAI14: isotetradecanoyl-CDPdiacylglycerol-serine O-phosphatidyltransferase | CDP-1,2-diisotetradecanoylglycerol (12-methyl-tridecanoyl, iso-C14) + L-serine => CMP + H+ + Phosphatidylserine (12-methyl-tridecanoyl, iso-C14) | cytosol | 2.7.8.8 | B759_RS0107910 | -
PSDI14: isotetradecanoyl-phosphatidylserine decarboxylase | H+ + Phosphatidylserine (12-methyl-tridecanoyl, iso-C14) => CO2 + Phosphatidylethanolamine (12-methyl-tridecanoyl, iso-C14) | cytosol | 4.1.1.65 | B759_RS0106510 | -
G3PATI15: isopentadecanoyl-glycerol-3-phosphate O-acyltransferase | Glycerol 3-phosphate + H+ + fa3coa,Iso-C15:0 CoA Isopentadecanoyl-CoA => 1-isopentadecanoyl-sn-glycerol 3-phosphate (13-methyl-tetradecanoyl, iso-C15) + CoA | cytosol | 2.3.1.15 | B759_RS0108295 | -
ACOAAGPATI15: isopentadecanoyl-1-acylglycerol-3-phosphate O-acyltransferase | 1-isopentadecanoyl-sn-glycerol 3-phosphate (13-methyl-tetradecanoyl, iso-C15) + fa3coa,Iso-C15:0 CoA Isopentadecanoyl-CoA => CoA + H+ + 1,2-diisopentadecanoyl-sn-glycerol 3-phosphate (13-methyl-tetradecanoyl, iso-C15) | cytosol | 2.3.1.51 | B759_RS0110625 or B759_RS0112285 | -
DASYNI15: isopentadecanoyl-phosphatidate cytidylyltransferase | CTP + H+ + 1,2-diisopentadecanoyl-sn-glycerol 3-phosphate (13-methyl-tetradecanoyl, iso-C15) => CDP-1,2-diisopentadecanoylglycerol (13-methyl-tetradecanoyl, iso-C15) + Diphosphate | cytosol | 2.7.7.41 | B759_RS0104185 | -
PGSAI15: isopentadecanoyl-CDPdiacylglycerolsn-glycerol-3-phosphate 3-phosphatidyltransferase | CDP-1,2-diisopentadecanoylglycerol (13-methyl-tetradecanoyl, iso-C15) + Glycerol 3-phosphate => CMP + H+ + Phosphatidylglycerophosphate (13-methyltetradecanoyl, iso-C15) | cytosol | 2.7.8.5 | B759_RS0113875 | -
PGPPI15: isopentadecanoyl-Phosphatidylglycerophosphate phosphohydrolase | H2O + Phosphatidylglycerophosphate (13-methyltetradecanoyl, iso-C15) => Phosphatidylglycerol (13-methyltetradecanoyl, iso-C15) + phosphate | cytosol | 3.1.3.27 | B759_RS0106570 | -
PSSAI15: isopentadecanoyl-CDPdiacylglycerol-serine O-phosphatidyltransferase | CDP-1,2-diisopentadecanoylglycerol (13-methyl-tetradecanoyl, iso-C15) + L-serine => CMP + H+ + Phosphatidylserine (13-methyl-tetradecanoyl, iso-C15) | cytosol | 2.7.8.8 | B759_RS0107910 | -
PSDI15: isopentadecanoyl-phosphatidylserine decarboxylase | H+ + Phosphatidylserine (13-methyl-tetradecanoyl, iso-C15) => CO2 + Phosphatidylethanolamine (13-methyl-tetradecanoyl, iso-C15) | cytosol | 4.1.1.65 | B759_RS0106510 | -
G3PATI16: isohexadecanoyl-glycerol-3-phosphate O-acyltransferase | Glycerol 3-phosphate + H+ + fa6coa,Iso-C16:0 CoA Isohexadecanoyl-CoA => 1-isohexadecanoyl-sn-glycerol 3-phosphate (14-methyl-pentadecanoyl, iso-C16) + CoA | cytosol | 2.3.1.15 | B759_RS0108295 | -
ACOAAGPATI16: isohexadecanoyl-1-acylglycerol-3-phosphate O-acyltransferase | 1-isohexadecanoyl-sn-glycerol 3-phosphate (14-methyl-pentadecanoyl, iso-C16) + fa6coa,Iso-C16:0 CoA Isohexadecanoyl-CoA => CoA + H+ + 1,2-diisohexadecanoyl-sn-glycerol 3-phosphate (14-methyl-pentadecanoyl, iso-C16) | cytosol | 2.3.1.51 | B759_RS0110625 or B759_RS0112285 | -
DASYNI16: isohexadecanoyl-phosphatidate cytidylyltransferase | CTP + H+ + 1,2-diisohexadecanoyl-sn-glycerol 3-phosphate (14-methyl-pentadecanoyl, iso-C16) => CDP-1,2-diisohexadecanoylglycerol (14-methyl-pentadecanoyl, iso-C16) + Diphosphate | cytosol | 2.7.7.41 | B759_RS0104185 | -
PGSAI16: isohexadecanoyl-CDPdiacylglycerolsn-glycerol-3-phosphate 3-phosphatidyltransferase | CDP-1,2-diisohexadecanoylglycerol (14-methyl-pentadecanoyl, iso-C16) + Glycerol 3-phosphate => CMP + H+ + Phosphatidylglycerophosphate (14-methylpentadecanoyl, iso-C16) | cytosol | 2.7.8.5 | B759_RS0113875 | -
PGPPI16: isohexadecanoyl-Phosphatidylglycerophosphate phosphohydrolase | H2O + Phosphatidylglycerophosphate (14-methylpentadecanoyl, iso-C16) => Phosphatidylglycerol (14-methylpentadecanoyl, iso-C16) + phosphate | cytosol | 3.1.3.27 | B759_RS0106570 | -
PSSAI16: isohexadecanoyl-CDPdiacylglycerol-serine O-phosphatidyltransferase | CDP-1,2-diisohexadecanoylglycerol (14-methyl-pentadecanoyl, iso-C16) + L-serine => CMP + H+ + Phosphatidylserine (14-methyl-pentadecanoyl, iso-C16) | cytosol | 2.7.8.8 | B759_RS0107910 | -
PSDI16: isohexadecanoyl-phosphatidylserine decarboxylase | H+ + Phosphatidylserine (14-methyl-pentadecanoyl, iso-C16) => CO2 + Phosphatidylethanolamine (14-methyl-pentadecanoyl, iso-C16) | cytosol | 4.1.1.65 | B759_RS0106510 | -
G3PATI17: isoheptadecanoyl-glycerol-3-phosphate O-acyltransferase | Glycerol 3-phosphate + fa11coa, Iso-C17:0 CoA Isoheptadecanoyl-CoA => 1-isoheptadecanoyl-sn-glycerol 3-phosphate (15-methyl-hexadecanoyl, iso-C17) + CoA | cytosol | 2.3.1.15 | B759_RS0108295 | -
ACOAAGPATI17: isoheptadecanoyl-1-acylglycerol-3-phosphate O-acyltransferase | 1-isoheptadecanoyl-sn-glycerol 3-phosphate (15-methyl-hexadecanoyl, iso-C17) + fa11coa, Iso-C17:0 CoA Isoheptadecanoyl-CoA => CoA + 1,2-diisoheptadecanoyl-sn-glycerol 3-phosphate (15-methyl-hexadecanoyl, iso-C17) | cytosol | 2.3.1.51 | B759_RS0112285 or B759_RS0110625 | -
DASYNI17: isoheptadecanoyl-phosphatidate cytidylyltransferase | CTP + H+ + 1,2-diisoheptadecanoyl-sn-glycerol 3-phosphate (15-methyl-hexadecanoyl, iso-C17) => CDP-1,2-diisoheptadecanoylglycerol (15-methyl-hexadecanoyl, iso-C17) + Diphosphate | cytosol | 2.7.7.41 | B759_RS0104185 | -
PGSAI17: isoheptadecanoyl-CDPdiacylglycerolsn-glycerol-3-phosphate 3-phosphatidyltransferase | CDP-1,2-diisoheptadecanoylglycerol (15-methyl-hexadecanoyl, iso-C17) + Glycerol 3-phosphate => CMP + H+ + Phosphatidylglycerophosphate (15-methyl-hexadecanoyl, iso-C17) | cytosol | 2.7.8.5 | B759_RS0113875 | -
PGPPI17: isoheptadecanoyl-Phosphatidylglycerophosphate phosphohydrolase | H2O + Phosphatidylglycerophosphate (15-methyl-hexadecanoyl, iso-C17) => Phosphatidylglycerol (15-methyl-hexadecanoyl, iso-C17) + phosphate | cytosol | 3.1.3.27 | B759_RS0106570 | -
PSSAI17: isoheptadecanoyl-CDPdiacylglycerol-serine O-phosphatidyltransferase | CDP-1,2-diisoheptadecanoylglycerol (15-methyl-hexadecanoyl, iso-C17) + L-serine => CMP + H+ + Phosphatidylserine (15-methyl-hexadecanoyl, iso-C17) | cytosol | 2.7.8.8 | B759_RS0107910 | -
PSDI17: isoheptadecanoyl-phosphatidylserine decarboxylase | H+ + Phosphatidylserine (15-methyl-hexadecanoyl, iso-C17) => CO2 + Phosphatidylethanolamine (15-methyl-hexadecanoyl, iso-C17) | cytosol | 4.1.1.65 | B759_RS0106510 | -
G3PD1: Glycerol-3-Phosphate Dehydrogenase (NAD) | Glycerol 3-phosphate + NAD+ <=> Dihydroxyacetone phosphate + H+ + NADH | cytosol | 1.1.1.94 | B759_RS0105280 | -
ALKP: Alkaline Phosphatase | Dihydroxyacetone phosphate + H2O => glycerone + phosphate | cytosol | 3.1.3.1 | B759_RS0113105 | -
G3PD2: glycerol-3-phosphate dehydrogenase (NADP) | Glycerol 3-phosphate + NADP+ => Dihydroxyacetone phosphate + H+ + NADPH | cytosol | 1.1.1.94 | B759_RS0105280 | -
G3PD5: glycerol-3-phosphate dehydrogenase (ubiquinone-8) | Glycerol 3-phosphate + Ubiquinone-8 => Dihydroxyacetone phosphate + Ubiquinol-8 | cytosol | 1.1.99.5 | B759_RS0111610 | -
G3PD6: glycerol-3-phosphate dehydrogenase (menaquinone-8) | Glycerol 3-phosphate + Menaquinone 8 => Dihydroxyacetone phosphate + Menaquinol 8 | cytosol | 1.1.99.5 | B759_RS0111610 | -
G3PD7: glycerol-3-phosphate dehydrogenase (demethylmenaquinone-8) | 2-Demethylmenaquinone 8 + Glycerol 3-phosphate => 2-Demethylmenaquinol 8 + Dihydroxyacetone phosphate | cytosol | 1.1.99.5 | B759_RS0111610 | -
G3PD8i: glycerol 3 phosphate dehydrogenase FAD irreversible | FAD + Glycerol 3-phosphate => Dihydroxyacetone phosphate + FADH2 | cytosol | - | B759_RS0111610 | -
PSSA140: Phosphatidylserine syntase (n-C14:0) | CDP-1,2-ditetradecanoylglycerol + L-serine => CMP + H+ + phosphatidylserine (ditetradecanoyl, n-C14:0) | cytosol | 2.7.8.8 | B759_RS0107910 | -
PSD140: Phosphatidylserine decarboxylase (n-C14:0) | H+ + phosphatidylserine (ditetradecanoyl, n-C14:0) => CO2 + phosphatidylethanolamine (ditetradecanoyl, n-C14:0) | cytosol | 4.1.1.65 | B759_RS0106510 | -
CHCOAL: 6-carboxyhexanoate-CoA ligase | ATP + CoA + Pimelate => AMP + Pimeloyl-CoA + Diphosphate | cytosol | 6.2.1.14 | - | -
DAGK120: diacylglycerol kinase (n-C12:0) | 1,2-Diacyl-sn-glycerol (didodecanoyl, n-C12:0) + ATP => ADP + H+ + 1,2-didodecanoyl-sn-glycerol 3-phosphate | cytosol | 2.7.1.107 | B759_RS0103850 | -
DAGK140: diacylglycerol kinase (n-C14:0) | 1,2-Diacyl-sn-glycerol (ditetradecanoyl, n-C14:0) + ATP => ADP + H+ + 1,2-ditetradecanoyl-sn-glycerol 3-phosphate | cytosol | 2.7.1.107 | B759_RS0103850 | -
DAGK141: diacylglycerol kinase (n-C14:1) | 1,2-Diacyl-sn-glycerol (ditetradec-7-enoyl, n-C14:1) + ATP => ADP + H+ + 1,2-ditetradec-7-enoyl-sn-glycerol 3-phosphate | cytosol | 2.7.1.107 | B759_RS0103850 | -
DAGK160: diacylglycerol kinase (n-C16:0) | 1,2-Diacyl-sn-glycerol (dihexadecanoyl, n-C16:0) + ATP => ADP + H+ + 1,2-dihexadecanoyl-sn-glycerol 3-phosphate | cytosol | 2.7.1.107 | B759_RS0103850 | -
DAGK161: diacylglycerol kinase (n-C16:1) | 1,2-Diacyl-sn-glycerol (dihexadec-9-enoyl, n-C16:1) + ATP => ADP + H+ + 1,2-dihexadec-9-enoyl-sn-glycerol 3-phosphate | cytosol | 2.7.1.107 | B759_RS0103850 | -
DAGK180: diacylglycerol kinase (n-C18:0) | 1,2-Diacyl-sn-glycerol (dioctadecanoyl, n-C18:0) + ATP => ADP + H+ + 1,2-dioctadecanoyl-sn-glycerol 3-phosphate | cytosol | 2.7.1.107 | B759_RS0103850 | -
DAGK181: diacylglycerol kinase (n-C18:1) | 1,2-Diacyl-sn-glycerol (dioctadec-11-enoyl, n-C18:1) + ATP => ADP + H+ + 1,2-dioctadec-11-enoyl-sn-glycerol 3-phosphate | cytosol | 2.7.1.107 | B759_RS0103850 | -
GPDDA1: Glycerophosphodiester Phosphodiesterase (Glycerophosphocholine) | sn-Glycero-3-phosphocholine + H2O => Choline + Glycerol 3-phosphate + H+ | cytosol | 3.1.4.2, 3.1.4.46 | B759_RS0111795 or B759_RS0108650 or B759_RS0103840 | -
IAHDGK: anteisoheptadecanoyl-Diacylglycerol kinase | 1,2-Dianteisoheptadecanoyl-sn-glycerol + ATP => ADP + H+ + 1,2-dianteisoheptadecanoyl-sn-glycerol 3-phosphate (14-methyl-hexadecanoyl, anteiso-C17) | cytosol | 2.7.1.107 | B759_RS0103850 | -
IAPDGK: anteisopentadecanoyl-Diacylglycerol kinase | 1,2-Dianteisopentadecanoyl-sn-glycerol + ATP => ADP + H+ + 1,2-dianteisopentadecanoyl-sn-glycerol 3-phosphate (12-methyl-tetradecanoyl, anteiso-C15) | cytosol | 2.7.1.107 | B759_RS0103850 | -
IHDGK: isoheptadecanoyl-Diacylglycerol kinase | 1,2-Diisoheptadecanoyl-sn-glycerol + ATP => ADP + H+ + 1,2-diisoheptadecanoyl-sn-glycerol 3-phosphate (15-methyl-hexadecanoyl, iso-C17) | cytosol | 2.7.1.107 | B759_RS0103850 | -
IHXDGK: isohexadecanoyl-Diacylglycerol kinase | 1,2-Diisohexadecanoyl-sn-glycerol + ATP => ADP + H+ + 1,2-diisohexadecanoyl-sn-glycerol 3-phosphate (14-methyl-pentadecanoyl, iso-C16) | cytosol | 2.7.1.107 | B759_RS0103850 | -
IPDGK: isopentadecanoyl-Diacylglycerol kinase | 1,2-Diisopentadecanoyl-sn-glycerol + ATP => ADP + H+ + 1,2-diisopentadecanoyl-sn-glycerol 3-phosphate (13-methyl-tetradecanoyl, iso-C15) | cytosol | 2.7.1.107 | B759_RS0103850 | -
ITDGK: isotetradecanoyl-Diacylglycerol kinase | 1,2-Diisotetradecanoyl-sn-glycerol + ATP => ADP + H+ + 1,2-diisotetradecanoyl-sn-glycerol 3-phosphate (12-methyl-tridecanoyl, iso-C14) | cytosol | 2.7.1.107 | B759_RS0103850 | -
LPLIPAL1E120: Lysophospholipase L1 (2-acylglycerophosphoethanolamine, n-C12:0) | 1-Acyl-sn-glycero-3-phosphoethanolamine (n-C12:0) + H2O => laurate + sn-Glycero-3-phosphoethanolamine + H+ | cytosol | 3.1.1.5 | B759_RS0104900 or B759_RS0107850 or B759_RS0105025 or B759_RS0114245 | -
GPDDA2: Glycerophosphodiester phosphodiesterase (Glycerophosphoethanolamine) | sn-Glycero-3-phosphoethanolamine + H2O => Ethanolamine + Glycerol 3-phosphate + H+ | cytosol | 3.1.4.46 | B759_RS0111795 or B759_RS0108650 or B759_RS0103840 | -
LPLIPAL1E140: Lysophospholipase L1 (2-acylglycerophosphoethanolamine, n-C14:0) | 1-Acyl-sn-glycero-3-phosphoethanolamine (n-C14:0) + H2O => sn-Glycero-3-phosphoethanolamine + H+ + tetradecanoate (n-C14:0) | cytosol | 3.1.1.5 | B759_RS0114245 or B759_RS0107850 or B759_RS0105025 or B759_RS0104900 | -
LPLIPAL1E141: Lysophospholipase L1 (2-acylglycerophosphoethanolamine, n-C14:1) | 1-Acyl-sn-glycero-3-phosphoethanolamine (n-C14:1) + H2O => sn-Glycero-3-phosphoethanolamine + H+ + tetradecenoate (n-C14:1) | cytosol | 3.1.1.5 | B759_RS0114245 or B759_RS0105025 or B759_RS0107850 or B759_RS0104900 | -
LPLIPAL1E160: Lysophospholipase L1 (2-acylglycerophosphoethanolamine, n-C16:0) | 1-Acyl-sn-glycero-3-phosphoethanolamine (n-C16:0) + H2O => sn-Glycero-3-phosphoethanolamine + H+ + Hexadecanoate (n-C16:0) | cytosol | 3.1.1.5 | B759_RS0114245 or B759_RS0104900 or B759_RS0107850 or B759_RS0105025 | -
LPLIPAL1E161: Lysophospholipase L1 (2-acylglycerophosphoethanolamine, n-C16:1) | 1-Acyl-sn-glycero-3-phosphoethanolamine (n-C16:1) + H2O => sn-Glycero-3-phosphoethanolamine + H+ + Hexadecenoate (n-C16:1) | cytosol | 3.1.1.5 | B759_RS0104900 or B759_RS0107850 or B759_RS0105025 or B759_RS0114245 | -
LPLIPAL1E180: Lysophospholipase L1 (2-acylglycerophosphoethanolamine, n-C18:0) | 1-Acyl-sn-glycero-3-phosphoethanolamine (n-C18:0) + H2O => sn-Glycero-3-phosphoethanolamine + H+ + octadecanoate (n-C18:0) | cytosol | 3.1.1.5 | B759_RS0104900 or B759_RS0107850 or B759_RS0105025 or B759_RS0114245 | -
LPLIPAL1E181: Lysophospholipase L1 (2-acylglycerophosphoethanolamine, n-C18:1) | 1-Acyl-sn-glycero-3-phosphoethanolamine (n-C18:1) + H2O => sn-Glycero-3-phosphoethanolamine + H+ + octadecenoate (n-C18:1) | cytosol | 3.1.1.5 | B759_RS0105025 or B759_RS0107850 or B759_RS0104900 or B759_RS0114245 | -
LPLIPAL1G120: Lysophospholipase L1 (2-acylglycerophosphoglycerol, n-C12:0) | 1-Acyl-sn-glycero-3-phosphoglycerol (n-C12:0) + H2O => laurate + Glycerophosphoglycerol + H+ | cytosol | 3.1.1.5 | B759_RS0114245 or B759_RS0104900 or B759_RS0107850 or B759_RS0105025 | -
GPDDA4: Glycerophosphodiester phosphodiesterase (Glycerophosphoglycerol) | Glycerophosphoglycerol + H2O => Glycerol 3-phosphate + Glycerol + H+ | cytosol | 3.1.4.46 | B759_RS0111795 or B759_RS0103840 or B759_RS0108650 | -
LPLIPAL1G140: Lysophospholipase L1 (2-acylglycerophosphoglycerol, n-C14:0) | 1-Acyl-sn-glycero-3-phosphoglycerol (n-C14:0) + H2O => Glycerophosphoglycerol + H+ + tetradecanoate (n-C14:0) | cytosol | 3.1.1.5 | B759_RS0114245 or B759_RS0107850 or B759_RS0105025 or B759_RS0104900 | -
LPLIPAL1G141: Lysophospholipase L1 (2-acylglycerophosphoglycerol, n-C14:1) | 1-Acyl-sn-glycero-3-phosphoglycerol (n-C14:1) + H2O => Glycerophosphoglycerol + H+ + tetradecenoate (n-C14:1) | cytosol | 3.1.1.5 | B759_RS0114245 or B759_RS0104900 or B759_RS0105025 or B759_RS0107850 | -
LPLIPAL1G160: Lysophospholipase L1 (2-acylglycerophosphoglycerol, n-C16:0) | 1-Acyl-sn-glycero-3-phosphoglycerol (n-C16:0) + H2O => Glycerophosphoglycerol + H+ + Hexadecanoate (n-C16:0) | cytosol | 3.1.1.5 | B759_RS0104900 or B759_RS0105025 or B759_RS0107850 or B759_RS0114245 | -
LPLIPAL1G161: Lysophospholipase L1 (2-acylglycerophosphoglycerol, n-C16:1) | 1-Acyl-sn-glycero-3-phosphoglycerol (n-C16:1) + H2O => Glycerophosphoglycerol + H+ + Hexadecenoate (n-C16:1) | cytosol | 3.1.1.5 | B759_RS0114245 or B759_RS0104900 or B759_RS0105025 or B759_RS0107850 | -
LPLIPAL1G180: Lysophospholipase L1 (2-acylglycerophosphoglycerol, n-C18:0) | 1-Acyl-sn-glycero-3-phosphoglycerol (n-C18:0) + H2O => Glycerophosphoglycerol + H+ + octadecanoate (n-C18:0) | cytosol | 3.1.1.5 | B759_RS0114245 or B759_RS0104900 or B759_RS0107850 or B759_RS0105025 | -
LPLIPAL1G181: Lysophospholipase L1 (2-acylglycerophosphoglycerol, n-C18:1) | 1-Acyl-sn-glycero-3-phosphoglycerol (n-C18:1) + H2O => Glycerophosphoglycerol + H+ + octadecenoate (n-C18:1) | cytosol | 3.1.1.5 | B759_RS0114245 or B759_RS0105025 or B759_RS0107850 or B759_RS0104900 | -
LPLIPAL2A120: Lysophospholipase L2 (2-acylglycerophosphotidate, n-C12:0) | 2-dodecanoyl-sn-glycerol 3-phosphate + H2O => laurate + Glycerol 3-phosphate + 2 H+ | cytosol | 3.1.1.5 | B759_RS0107850 or B759_RS0105025 or B759_RS0104900 or B759_RS0114245 | -
LPLIPAL2A140: Lysophospholipase L2 (2-acylglycerophosphotidate, n-C14:0) | 2-tetradecanoyl-sn-glycerol 3-phosphate + H2O => Glycerol 3-phosphate + 2 H+ + tetradecanoate (n-C14:0) | cytosol | 3.1.1.5 | B759_RS0114245 or B759_RS0105025 or B759_RS0107850 or B759_RS0104900 | -
LPLIPAL2A141: Lysophospholipase L2 (2-acylglycerophosphotidate, n-C14:1) | 2-tetradec-7-enoyl-sn-glycerol 3-phosphate + H2O => Glycerol 3-phosphate + 2 H+ + tetradecenoate (n-C14:1) | cytosol | 3.1.1.5 | B759_RS0107850 or B759_RS0105025 or B759_RS0104900 or B759_RS0114245 | -
LPLIPAL2A160: Lysophospholipase L2 (2-acylglycerophosphotidate, n-C16:0) | 2-hexadecanoyl-sn-glycerol 3-phosphate + H2O => Glycerol 3-phosphate + 2 H+ + Hexadecanoate (n-C16:0) | cytosol | 3.1.1.5 | B759_RS0114245 or B759_RS0105025 or B759_RS0107850 or B759_RS0104900 | -
LPLIPAL2A161: Lysophospholipase L2 (2-acylglycerophosphotidate, n-C16:1) | 2-hexadec-9-enoyl-sn-glycerol 3-phosphate + H2O => Glycerol 3-phosphate + 2 H+ + Hexadecenoate (n-C16:1) | cytosol | 3.1.1.5 | B759_RS0105025 or B759_RS0107850 or B759_RS0104900 or B759_RS0114245 | -
LPLIPAL2A180: Lysophospholipase L2 (2-acylglycerophosphotidate, n-C18:0) | 2-octadecanoyl-sn-glycerol 3-phosphate + H2O => Glycerol 3-phosphate + 2 H+ + octadecanoate (n-C18:0) | cytosol | 3.1.1.5 | B759_RS0104900 or B759_RS0107850 or B759_RS0105025 or B759_RS0114245 | -
LPLIPAL2A181: Lysophospholipase L2 (2-acylglycerophosphotidate, n-C18:1) | 2-octadec-11-enoyl-sn-glycerol 3-phosphate + H2O => Glycerol 3-phosphate + 2 H+ + octadecenoate (n-C18:1) | cytosol | 3.1.1.5 | B759_RS0114245 or B759_RS0104900 or B759_RS0107850 or B759_RS0105025 | -
LPLIPAL2E120: Lysophospholipase L2 (2-acylglycerophosphoethanolamine, n-C12:0) | 2-Acyl-sn-glycero-3-phosphoethanolamine (n-C12:0) + H2O => laurate + sn-Glycero-3-phosphoethanolamine + H+ | cytosol | 3.1.1.5 | B759_RS0107850 or B759_RS0105025 or B759_RS0104900 or B759_RS0114245 | -
LPLIPAL2E140: Lysophospholipase L2 (2-acylglycerophosphoethanolamine, n-C14:0) | 2-Acyl-sn-glycero-3-phosphoethanolamine (n-C14:0) + H2O => sn-Glycero-3-phosphoethanolamine + H+ + tetradecanoate (n-C14:0) | cytosol | 3.1.1.5 | B759_RS0105025 or B759_RS0107850 or B759_RS0104900 or B759_RS0114245 | -
LPLIPAL2E141: Lysophospholipase L2 (2-acylglycerophosphoethanolamine, n-C14:1) | 2-Acyl-sn-glycero-3-phosphoethanolamine (n-C14:1) + H2O => sn-Glycero-3-phosphoethanolamine + H+ + tetradecenoate (n-C14:1) | cytosol | 3.1.1.5 | B759_RS0107850 or B759_RS0105025 or B759_RS0104900 or B759_RS0114245 | -
LPLIPAL2E160: Lysophospholipase L2 (2-acylglycerophosphoethanolamine, n-C16:0) | 2-Acyl-sn-glycero-3-phosphoethanolamine (n-C16:0) + H2O => sn-Glycero-3-phosphoethanolamine + H+ + Hexadecanoate (n-C16:0) | cytosol | 3.1.1.5 | B759_RS0114245 or B759_RS0107850 or B759_RS0105025 or B759_RS0104900 | -
LPLIPAL2E161: Lysophospholipase L2 (2-acylglycerophosphoethanolamine, n-C16:1) | 2-Acyl-sn-glycero-3-phosphoethanolamine (n-C16:1) + H2O => sn-Glycero-3-phosphoethanolamine + H+ + Hexadecenoate (n-C16:1) | cytosol | 3.1.1.5 | B759_RS0107850 or B759_RS0105025 or B759_RS0104900 or B759_RS0114245 | -
LPLIPAL2E180: Lysophospholipase L2 (2-acylglycerophosphoethanolamine, n-C18:0) | 2-Acyl-sn-glycero-3-phosphoethanolamine (n-C18:0) + H2O => sn-Glycero-3-phosphoethanolamine + H+ + octadecanoate (n-C18:0) | cytosol | 3.1.1.5 | B759_RS0104900 or B759_RS0107850 or B759_RS0105025 or B759_RS0114245 | -
LPLIPAL2E181: Lysophospholipase L2 (2-acylglycerophosphoethanolamine, n-C18:1) | 2-Acyl-sn-glycero-3-phosphoethanolamine (n-C18:1) + H2O => sn-Glycero-3-phosphoethanolamine + H+ + octadecenoate (n-C18:1) | cytosol | 3.1.1.5 | B759_RS0104900 or B759_RS0105025 or B759_RS0107850 or B759_RS0114245 | -
LPLIPAL2G120: Lysophospholipase L2 (2-acylglycerophosphoglycerol, n-C12:0) | 2-Acyl-sn-glycero-3-phosphoglycerol (n-C12:0) + H2O => laurate + Glycerophosphoglycerol + H+ | cytosol | 3.1.1.5 | B759_RS0114245 or B759_RS0104900 or B759_RS0105025 or B759_RS0107850 | -
LPLIPAL2G140: Lysophospholipase L2 (2-acylglycerophosphoglycerol, n-C14:0) | 2-Acyl-sn-glycero-3-phosphoglycerol (n-C14:0) + H2O => Glycerophosphoglycerol + H+ + tetradecanoate (n-C14:0) | cytosol | 3.1.1.5 | B759_RS0104900 or B759_RS0107850 or B759_RS0105025 or B759_RS0114245 | -
LPLIPAL2G141: Lysophospholipase L2 (2-acylglycerophosphoglycerol, n-C14:1) | 2-Acyl-sn-glycero-3-phosphoglycerol (n-C14:1) + H2O => Glycerophosphoglycerol + H+ + tetradecenoate (n-C14:1) | cytosol | 3.1.1.5 | B759_RS0104900 or B759_RS0107850 or B759_RS0105025 or B759_RS0114245 | -
LPLIPAL2G160: Lysophospholipase L2 (2-acylglycerophosphoglycerol, n-C16:0) | 2-Acyl-sn-glycero-3-phosphoglycerol (n-C16:0) + H2O => Glycerophosphoglycerol + H+ + Hexadecanoate (n-C16:0) | cytosol | 3.1.1.5 | B759_RS0114245 or B759_RS0104900 or B759_RS0107850 or B759_RS0105025 | -
LPLIPAL2G161: Lysophospholipase L2 (2-acylglycerophosphoglycerol, n-C16:1) | 2-Acyl-sn-glycero-3-phosphoglycerol (n-C16:1) + H2O => Glycerophosphoglycerol + H+ + Hexadecenoate (n-C16:1) | cytosol | 3.1.1.5 | B759_RS0114245 or B759_RS0104900 or B759_RS0105025 or B759_RS0107850 | -
LPLIPAL2G180: Lysophospholipase L2 (2-acylglycerophosphoglycerol, n-C18:0) | 2-Acyl-sn-glycero-3-phosphoglycerol (n-C18:0) + H2O => Glycerophosphoglycerol + H+ + octadecanoate (n-C18:0) | cytosol | 3.1.1.5 | B759_RS0107850 or B759_RS0105025 or B759_RS0104900 or B759_RS0114245 | -
LPLIPAL2G181: Lysophospholipase L2 (2-acylglycerophosphoglycerol, n-C18:1) | 2-Acyl-sn-glycero-3-phosphoglycerol (n-C18:1) + H2O => Glycerophosphoglycerol + H+ + octadecenoate (n-C18:1) | cytosol | 3.1.1.5 | B759_RS0105025 or B759_RS0107850 or B759_RS0104900 or B759_RS0114245 | -